diethylphosphate degradation in an organism or community that the file does not name
Subsystem of MGYG000314508.gff (ParkinsonLab/ChickenGIT_modeling), a genome-scale metabolic model of an organism or community that the file does not name. It holds 5 reactions and 1 gene.
The model file names no subsystems; reactions are grouped by the subsystem or pathway that their identifiers have in BiGG, VMH, KEGG or MetaCyc, so a group may be only a fragment of its pathway.

1. Glycerone phosphate phosphohydrolase (alkaline optimum) (rxn00743_c0), EC 3.1.3.2
   H2O + Glycerone-phosphate → Phosphate + Glycerone  (cytosol)
   Genes: MGYG000314508_13_16064_14721

2. thiamin monophosphate phosphohydrolase (rxn01539_c0), EC 3.1.3.2
   H2O + Thiamine phosphate → Phosphate + Thiamin  (cytosol)
   Genes: MGYG000314508_13_16064_14721

3. 4-Nitrophenyl phosphate phosphohydrolase (rxn02166_c0), EC 3.1.3.2
   H2O + 4-Nitrophenyl phosphate → Phosphate + PNP  (cytosol)
   Genes: MGYG000314508_13_16064_14721

4. 2-Amino-4-hydroxy-6-(erythro-1,2,3-trihydroxypropyl) dihydropteridine triphosphate phosphohydrolase (alkaline optimum) (rxn03167_c0), EC 3.1.3.2, 3.1.3.1
   3 H2O + 7,8-Dihydroneopterin 3'-triphosphate → 3 Phosphate + 2 H+ + Dihydroneopterin  (cytosol)
   Genes: MGYG000314508_13_16064_14721

5. alkaline phosphatase (rxn25123_c0), EC 3.1.3.2, 3.1.3.1
   H2O + ethylphosphate → Phosphate + Ethanol  (cytosol)
   Genes: MGYG000314508_13_16064_14721